Viral life cycle - HIV-1 - Neisseria mucosa ATCC 19696
KEGG pathway nmj03250
Organism: Neisseria mucosa ATCC 19696 (Prokaryotes > Bacteria > Betaproteobacteria > Neisseria)
The steps and any description are KEGG's general ones. This genome's genes are matched to them by orthology.
Class: Genetic Information Processing > Information processing in viruses

Genes:
  NM96_02655: peptidylprolyl isomerase [K03767; EC 5.2.1.8]
